Organism: Rattus norvegicus
Category: Metabolic

Summary:
A triglyceride (TG, triacylglycerol, TAG, or triacylglyceride) is an ester derived from glycerol and three fatty acids. Triglycerides are the main constituents of body fat in humans and other animals, as well as vegetable fat. They are also present in the blood to enable the bidirectional transference of adipose fat and blood glucose from the liver, and are a major component of human skin oils (Wikipedia). De novo biosynthesis of triglycerides is also known as the phosphatidic acid pathway, and it is mainly associated with the liver and adipose tissue. All membrane-localized enzymes are coloured dark green in the image. First, dihydroxyacetone phosphate (or glycerone phosphate) from glycolysis is used by the cytosolic enzyme glycerol-3-phosphate dehydrogenase [NAD(+)] to synthesize sn-glycerol 3-phosphate. Second, the mitochondrial outer membrane enzyme glycerol-3-phosphate acyltransferase esterifies an acyl-group to the sn-1 position of sn-glycerol 3-phosphate to form 1-acyl-sn-glycerol 3-phosphate (lysophosphatidic acid or LPA). The next three steps are localized to the endoplasmic reticulum membrane. The enzyme 1-acyl-sn-glycerol-3-phosphate acyltransferase converts LPA into phosphatidic acid (1,2-diacyl-sn-glycerol 3-phosphate) by esterifying an acyl-group to the sn-2 position of the glycerol backbone. Next, magnesium-dependent phosphatidate phosphatase catalyzes the conversion of phosphatidic acid into diacylglycerol. Last, the enzyme diacylglycerol O-acyltransferase synthesizes triacylglycerol from diacylglycerol and a fatty acyl-CoA.

Reactions:
1. NADH + Dihydroxyacetone phosphate + Hydrogen Ion => NAD + Glycerol 3-phosphate; catalysed by Glycerol-3-phosphate dehydrogenase [NAD(+)], cytoplasmic (Gpd1l)
2. Tetradecanoyl-CoA + Glycerol 3-phosphate => Coenzyme A + LPA(14:0/0:0); catalysed by Glycerol-3-phosphate acyltransferase 2, mitochondrial (Gpat2)
3. Transport: LPA(14:0/0:0) [Mitochondrial Outer Membrane] => LPA(14:0/0:0) [Endoplasmic Reticulum Membrane]
4. Stearoyl-CoA + LPA(14:0/0:0) => Coenzyme A + PA(14:0/18:0); catalysed by 1-acylglycerol-3-phosphate O-acyltransferase 1
5. Water + PA(14:0/18:0) => DG(14:0/18:0/0:0) + Phosphate; catalysed by Lipin 2
6. Linoleoyl-CoA + DG(14:0/18:0/0:0) => Coenzyme A + TG(14:0/18:0/18:2(9Z,12Z)); catalysed by Diacylglycerol O-acyltransferase (Dgat1)

Linked pathways:
Glycolysis via Dihydroxyacetone phosphate

Proteins:
Glycerol-3-phosphate dehydrogenase [NAD(+)] (Gpd1l, D3ZAP9); Glycerol-3-phosphate acyltransferase 2, mitochondrial (Gpat2, D3ZI76); 1-acylglycerol-3-phosphate O-acyltransferase 1; Lipin 2; Diacylglycerol O-acyltransferase 1 (Dgat1, Q9ERM3)

Metabolites:
Coenzyme A; DG(14:0/18:0/0:0); Dihydroxyacetone phosphate; Glycerol 3-phosphate; Hydrogen Ion; LPA(14:0/0:0); Linoleoyl-CoA; NAD; NADH; PA(14:0/18:0); Phosphate; Stearoyl-CoA; TG(14:0/18:0/18:2(9Z,12Z)); Tetradecanoyl-CoA; Water

Pathway: De Novo Triacylglycerol Biosynthesis TG(14:0/18:0/18:2(9Z,12Z)) (SMP0088053, PW089072)